Pathway: Metabolic pathways - Clavelina lepadiformis (light-bulb sea squirt) (part 2 of 7)
KEGG pathway clep01100
Organism: Clavelina lepadiformis (light-bulb sea squirt) (Eukaryotes > Animals > other Chordates > Tunicates)
Genes are placed on KEGG's reference pathway by orthology. The organism may not use every step.
Only part of this genome's gene assignments is listed here.

N-glycan precursor trimming (module M00073, complete in this genome)
4. (GlcNAc)2 (Man)9 (Asn)1 <=> (GlcNAc)2 (Man)8 (Asn)1. H2O + G00011 <=> D-Mannose + G10694 (R06722, EC 3.2.1.209). Catalysed by endoplasmic reticulum Man9GlcNAc2 1,2-alpha-mannosidase: 143468653.
5. (GlcNAc)2 (Man)8 (Asn)1 <=> (GlcNAc)2 (Man)5 (Asn)1. G10694 + 3 H2O <=> G00012 + 3 D-Mannose (R12479, EC 3.2.1.113). Catalysed by mannosyl-oligosaccharide alpha-1,2-mannosidase: 143465676.

Molybdenum cofactor biosynthesis, GTP => molybdenum cofactor (module M00880, complete in this genome)
1. GTP <=> (8S)-3',8-Cyclo-7,8-dihydroguanosine 5'-triphosphate. GTP + S-Adenosyl-L-methionine + Reduced acceptor <=> (8S)-3',8-Cyclo-7,8-dihydroguanosine 5'-triphosphate + 5'-Deoxyadenosine + L-Methionine + Acceptor (R09394, EC 4.1.99.22). Catalysed by GTP 3',8-cyclase / cyclic pyranopterin monophosphate synthase: 143462504.
2. (8S)-3',8-Cyclo-7,8-dihydroguanosine 5'-triphosphate <=> Precursor Z. (8S)-3',8-Cyclo-7,8-dihydroguanosine 5'-triphosphate + H2O <=> Precursor Z + Diphosphate (R11372, EC 4.6.1.17). Catalysed by GTP 3',8-cyclase / cyclic pyranopterin monophosphate synthase: 143462504.
3. Precursor Z <=> Molybdopterin. Precursor Z + 2 Thiocarboxy-[sulfur-carrier protein] <=> Molybdopterin + 2 Sulfur-carrier protein (R09395, EC 2.8.1.12). Catalysed by molybdopterin synthase catalytic subunit: 143470264.
4. Molybdopterin <=> Adenylated molybdopterin. ATP + Molybdopterin <=> Diphosphate + Adenylated molybdopterin (R09726, EC 2.7.7.75). Catalysed by gephyrin: 143461745.
5. Adenylated molybdopterin <=> Molybdoenzyme molybdenum cofactor. Adenylated molybdopterin + Molybdate <=> Molybdoenzyme molybdenum cofactor + AMP + H2O (R09735, EC 2.10.1.1). Catalysed by gephyrin: 143461745.

Thyroid hormone biosynthesis, tyrosine => triiodothyronine/thyroxine (module M00043, complete in this genome)
1. L-Tyrosine <=> 3-Iodo-L-tyrosine. Hydroiodic acid + 3-Iodo-L-tyrosine <=> Iodine + L-Tyrosine (R03539, EC 1.11.1.8). Catalysed by thyroid peroxidase: 143460984.
2. 3-Iodo-L-tyrosine <=> 3,5-Diiodo-L-tyrosine. Hydroiodic acid + 3,5-Diiodo-L-tyrosine <=> 3-Iodo-L-tyrosine + Iodine (R03973, EC 1.11.1.8). Catalysed by thyroid peroxidase: 143460984.
3. 3,5-Diiodo-L-tyrosine <=> Triiodothyronine. 3-Iodo-L-tyrosine + 3,5-Diiodo-L-tyrosine + Hydrogen peroxide <=> Triiodothyronine + Dehydroalanine + 2 H2O (R03953, EC 1.11.1.8). Catalysed by thyroid peroxidase: 143460984.
4. From the product of step 2: 3,5-Diiodo-L-tyrosine <=> Thyroxine. 2 3,5-Diiodo-L-tyrosine + Hydrogen peroxide <=> Thyroxine + Dehydroalanine + 2 H2O (R03208, EC 1.11.1.8). Catalysed by thyroid peroxidase: 143460984.

Pyrimidine degradation, uracil => beta-alanine, thymine => 3-aminoisobutanoate (module M00046, complete in this genome)
1. Uracil <=> 5,6-Dihydrouracil. 5,6-Dihydrouracil + NADP+ <=> Uracil + NADPH + H+ (R00978, EC 1.3.1.2). Catalysed by dihydropyrimidine dehydrogenase (NADP+): 143459982.
2. 5,6-Dihydrouracil <=> 3-Ureidopropionate. Reaction R02269.
3. 3-Ureidopropionate <=> beta-Alanine. 3-Ureidopropionate + H2O <=> beta-Alanine + CO2 + Ammonia (R00905, EC 3.5.1.6). Catalysed by beta-ureidopropionase: 143461642.
4. New starting compound: Thymine <=> (R)-5,6-Dihydrothymine. (R)-5,6-Dihydrothymine + NADP+ <=> Thymine + NADPH + H+ (R01415, EC 1.3.1.2). Catalysed by dihydropyrimidine dehydrogenase (NADP+): 143459982.
5. (R)-5,6-Dihydrothymine <=> (R)-3-Ureidoisobutyrate. Reaction R03055.
6. (R)-3-Ureidoisobutyrate <=> (R)-3-Amino-2-methylpropanoate. (R)-3-Ureidoisobutyrate + H2O <=> (R)-3-Amino-2-methylpropanoate + CO2 + Ammonia (R04666, EC 3.5.1.6). Catalysed by beta-ureidopropionase: 143461642.

Inositol phosphate metabolism, PI=> PIP2 => Ins(1,4,5)P3 => Ins(1,3,4,5)P4 (module M00130, complete in this genome)
1. 1-Phosphatidyl-D-myo-inositol <=> 1-Phosphatidyl-1D-myo-inositol 4-phosphate. ATP + 1-Phosphatidyl-D-myo-inositol <=> ADP + 1-Phosphatidyl-1D-myo-inositol 4-phosphate (R03361, EC 2.7.1.67). Catalysed by phosphatidylinositol 4-kinase A: 143448359; phosphatidylinositol 4-kinase B: 143458765.
2. 1-Phosphatidyl-1D-myo-inositol 4-phosphate <=> 1-Phosphatidyl-D-myo-inositol 4,5-bisphosphate. ATP + 1-Phosphatidyl-1D-myo-inositol 4-phosphate <=> ADP + 1-Phosphatidyl-D-myo-inositol 4,5-bisphosphate (R03469, EC 2.7.1.68). Catalysed by 1-phosphatidylinositol-4-phosphate 5-kinase: 143451845.
3. 1-Phosphatidyl-D-myo-inositol 4,5-bisphosphate <=> D-myo-Inositol 1,4,5-trisphosphate. 1-Phosphatidyl-D-myo-inositol 4,5-bisphosphate + H2O <=> D-myo-Inositol 1,4,5-trisphosphate + 1,2-Diacyl-sn-glycerol (R03435, EC 3.1.4.11). Catalysed by phosphatidylinositol phospholipase C, gamma-1: 143451860.
4. D-myo-Inositol 1,4,5-trisphosphate <=> 1D-myo-Inositol 1,3,4,5-tetrakisphosphate. ATP + D-myo-Inositol 1,4,5-trisphosphate <=> ADP + 1D-myo-Inositol 1,3,4,5-tetrakisphosphate (R03433, EC 2.7.1.127). Catalysed by 1D-myo-inositol-triphosphate 3-kinase: 143445247.

Tryptophan metabolism, tryptophan => kynurenine => 2-aminomuconate (module M00038, complete in this genome)
1. L-Tryptophan <=> L-Formylkynurenine. Reaction R00678.
2. L-Formylkynurenine <=> L-Kynurenine. Reaction R01959.
3. L-Kynurenine <=> 3-Hydroxy-L-kynurenine. Reaction R01960.
4. 3-Hydroxy-L-kynurenine <=> 3-Hydroxyanthranilate. 3-Hydroxy-L-kynurenine + H2O <=> 3-Hydroxyanthranilate + L-Alanine (R02668, EC 3.7.1.3). Catalysed by kynureninase: 143465807.
5. 3-Hydroxyanthranilate <=> 2-Amino-3-carboxymuconate semialdehyde. 3-Hydroxyanthranilate + Oxygen <=> 2-Amino-3-carboxymuconate semialdehyde (R02665, EC 1.13.11.6). Catalysed by 3-hydroxyanthranilate 3,4-dioxygenase: 143471332.
6. 2-Amino-3-carboxymuconate semialdehyde <=> 2-Aminomuconate semialdehyde. 2-Amino-3-carboxymuconate semialdehyde <=> 2-Aminomuconate semialdehyde + CO2 (R04323, EC 4.1.1.45). Catalysed by aminocarboxymuconate-semialdehyde decarboxylase: 143460208.
7. 2-Aminomuconate semialdehyde <=> 2-Aminomuconate. 2-Aminomuconate semialdehyde + NAD+ + H2O <=> 2-Aminomuconate + H+ + NADH (R03889, EC 1.2.1.32). Catalysed by aminomuconate-semialdehyde dehydrogenase: 143450662.

Citrate cycle, first carbon oxidation, oxaloacetate => 2-oxoglutarate (module M00010, complete in this genome)
1. Oxaloacetate + Acetyl-CoA <=> Citrate. Citrate + CoA <=> Acetyl-CoA + H2O + Oxaloacetate (R00351, EC 2.3.3.1). Catalysed by citrate synthase: 143464665.
2. Citrate <=> Isocitrate. Reaction R01325 then R01900 or R01324.
3. Isocitrate <=> 2-Oxoglutarate. Isocitrate + NADP+ <=> Oxalosuccinate + NADPH + H+ (R01899, EC 1.1.1.42). Catalysed by isocitrate dehydrogenase: 143446570, 143453211. Then: Oxalosuccinate <=> 2-Oxoglutarate + CO2 (R00268, EC 1.1.1.42). Catalysed by isocitrate dehydrogenase: 143446570, 143453211. Alternatively: Isocitrate + NADP+ <=> 2-Oxoglutarate + CO2 + NADPH + H+ (R00267, EC 1.1.1.42). Catalysed by isocitrate dehydrogenase: 143446570, 143453211.

Pentose phosphate pathway, non-oxidative phase, fructose-6P => ribose-5P (module M00007, complete in this genome)
1. D-Fructose 6-phosphate + D-Glyceraldehyde 3-phosphate <=> D-Erythrose 4-phosphate + D-Xylulose 5-phosphate (R01067, EC 2.2.1.1). Catalysed by transketolase: 143450286.
2. D-Erythrose 4-phosphate + D-Fructose 6-phosphate <=> Sedoheptulose 7-phosphate + D-Glyceraldehyde 3-phosphate. Sedoheptulose 7-phosphate + D-Glyceraldehyde 3-phosphate <=> D-Erythrose 4-phosphate + D-Fructose 6-phosphate (R08575, EC 2.2.1.2). Catalysed by transaldolase: 143458642.
3. Sedoheptulose 7-phosphate + D-Glyceraldehyde 3-phosphate <=> D-Ribose 5-phosphate + D-Xylulose 5-phosphate (R01641, EC 2.2.1.1). Catalysed by transketolase: 143450286.
4. D-Xylulose 5-phosphate <=> D-Ribulose 5-phosphate. Reaction R01529.
5. D-Ribulose 5-phosphate <=> D-Ribose 5-phosphate. D-Ribose 5-phosphate <=> D-Ribulose 5-phosphate (R01056, EC 5.3.1.6). Catalysed by ribose 5-phosphate isomerase A: 143460487.

Triacylglycerol biosynthesis (module M00089, complete in this genome)
1. sn-Glycerol 3-phosphate <=> 1-Acyl-sn-glycerol 3-phosphate. sn-Glycerol 3-phosphate + Acyl-CoA <=> 1-Acyl-sn-glycerol 3-phosphate + CoA (R00851, EC 2.3.1.15). Catalysed by glycerol-3-phosphate O-acyltransferase 1/2: 143458686.
2. 1-Acyl-sn-glycerol 3-phosphate <=> Phosphatidate. Phosphatidate + CoA <=> 1-Acyl-sn-glycerol 3-phosphate + Acyl-CoA (R02241, EC 2.3.1.51). Catalysed by lysocardiolipin and lysophospholipid acyltransferase: 143453207; lysophospholipid acyltransferase 1/2: 143444310.
3. Phosphatidate <=> 1,2-Diacyl-sn-glycerol. Phosphatidate + H2O <=> 1,2-Diacyl-sn-glycerol + Orthophosphate (R02239, EC 3.1.3.4). Catalysed by phospholipid phosphatase: 143459236; phosphatidate phosphatase LPIN: 143450388.
4. 1,2-Diacyl-sn-glycerol <=> Triacylglycerol. Triacylglycerol + CoA <=> 1,2-Diacyl-sn-glycerol + Acyl-CoA (R02251, EC 2.3.1.20). Catalysed by diacylglycerol O-acyltransferase 1: 143468432.

UDP-GlcNAc biosynthesis, eukaryotes, Fru-6P => UDP-GlcNAc (module M00892, complete in this genome)
1. D-Fructose 6-phosphate <=> D-Glucosamine 6-phosphate. L-Glutamine + D-Fructose 6-phosphate <=> L-Glutamate + D-Glucosamine 6-phosphate (R00768, EC 2.6.1.16). Catalysed by glutamine---fructose-6-phosphate transaminase (isomerizing): 143464463.
2. D-Glucosamine 6-phosphate <=> N-Acetyl-D-glucosamine 6-phosphate. Acetyl-CoA + D-Glucosamine 6-phosphate <=> CoA + N-Acetyl-D-glucosamine 6-phosphate (R02058, EC 2.3.1.4). Catalysed by glucosamine-phosphate N-acetyltransferase: 143462895.
3. N-Acetyl-D-glucosamine 6-phosphate <=> N-Acetyl-alpha-D-glucosamine 1-phosphate (R08193, EC 5.4.2.3). Catalysed by phosphoacetylglucosamine mutase: 143470110.
4. N-Acetyl-alpha-D-glucosamine 1-phosphate <=> UDP-N-acetyl-alpha-D-glucosamine. UTP + N-Acetyl-alpha-D-glucosamine 1-phosphate <=> Diphosphate + UDP-N-acetyl-alpha-D-glucosamine (R00416, EC 2.7.7.23). Catalysed by UDP-N-acetylglucosamine/UDP-N-acetylgalactosamine diphosphorylase: 143468268.

GPI-anchor remodeling (module M00983, complete in this genome)
1. C22970 <=> C22971. C22970 + H2O <=> C22971 + Hexadecanoic acid (R13398, EC 3.-.-.-). Catalysed by GPI inositol-deacylase: 143463511.
2. C22971 <=> C22963. C22971 + H2O <=> C22963 + Ethanolamine phosphate (R13399, EC 3.1.-.-). Catalysed by ethanolamine phosphate phosphodiesterase: 143451605.
3. C22963 <=> C22964. C22963 + H2O <=> C22964 + Unsaturated fatty acid (R13394, EC 3.1.1.-). Catalysed by post-GPI attachment to proteins factor 3: 143462017.
4. C22964 <=> C22965. C22964 + Stearoyl-CoA <=> C22965 + CoA (R13396, EC 2.3.1.-). Catalysed by post-GPI attachment to proteins factor 2: 143470984.

Adenine ribonucleotide biosynthesis, IMP => ADP,ATP (module M00049, complete in this genome)
1. IMP <=> N6-(1,2-Dicarboxyethyl)-AMP. GTP + IMP + L-Aspartate <=> GDP + Orthophosphate + N6-(1,2-Dicarboxyethyl)-AMP (R01135, EC 6.3.4.4). Catalysed by adenylosuccinate synthase: 143462485.
2. N6-(1,2-Dicarboxyethyl)-AMP <=> AMP. N6-(1,2-Dicarboxyethyl)-AMP <=> Fumarate + AMP (R01083, EC 4.3.2.2). Catalysed by adenylosuccinate lyase: 143450873.
3. AMP => ADP. ATP + AMP <=> 2 ADP (R00127, EC 2.7.4.3). Catalysed by adenylate kinase: 143446567. Alternatively: Nucleoside triphosphate + AMP <=> NDP + ADP (R00333, EC 2.7.4.10). Catalysed by nucleoside-triphosphate--adenylate kinase: 143461220.
4. ADP <=> ATP. Reaction R00331.

Acylglycerol degradation (module M00098, complete in this genome)
1. Triacylglycerol <=> 1,2-Diacyl-sn-glycerol. Triacylglycerol + H2O <=> 1,2-Diacyl-sn-glycerol + Fatty acid (R02250, EC 3.1.1.3). Catalysed by bile salt-stimulated lipase: 143471217; pancreatic lipase-related protein 1: 143464842; patatin-like phospholipase domain-containing protein 2: 143453208.
2. 1,2-Diacyl-sn-glycerol <=> 1-Acylglycerol. 1,2-Diacyl-sn-glycerol + H2O <=> 1-Acylglycerol + Fatty acid (R02687, EC 3.1.1.3). Catalysed by bile salt-stimulated lipase: 143471217; pancreatic lipase-related protein 1: 143464842; patatin-like phospholipase domain-containing protein 2: 143453208.
3. 1-Acylglycerol <=> Glycerol. 1-Acylglycerol + H2O <=> Glycerol + Fatty acid (R01351, EC 3.1.1.23). Catalysed by abhydrolase domain-containing protein 16A: 143468266.

Betaine biosynthesis, choline => betaine (module M00555, complete in this genome)
1. Choline <=> Betaine aldehyde. Choline + Acceptor <=> Betaine aldehyde + Reduced acceptor (R01025, EC 1.1.99.1). Catalysed by choline dehydrogenase: 143449739.
2. Betaine aldehyde <=> Betaine. Betaine aldehyde + NAD+ + H2O <=> Betaine + NADH + 2 H+ (R02565, EC 1.2.1.8). Catalysed by aldehyde dehydrogenase family 7 member A1: 143463234. Alternatively: Betaine aldehyde + NADP+ + H2O <=> Betaine + NADPH + 2 H+ (R02566, EC 1.2.1.8). Catalysed by aldehyde dehydrogenase family 7 member A1: 143463234.

Lipoic acid biosynthesis, animals and bacteria, octanoyl-ACP => dihydrolipoyl-H => dihydrolipoyl-E2 (module M00883, complete in this genome)
1. Octanoyl-[acp] <=> [Glycine cleavage system H]-N6-octanoyl-L-lysine. Octanoyl-[acp] + Glycine cleavage system H <=> [Glycine cleavage system H]-N6-octanoyl-L-lysine + Acyl-carrier protein (R12428, EC 2.3.1.181). Catalysed by lipoyl(octanoyl) transferase 2: 143458823.
2. [Glycine cleavage system H]-N6-octanoyl-L-lysine <=> Dihydrolipoylprotein. [Glycine cleavage system H]-N6-octanoyl-L-lysine + [Fe-S] cluster scaffold protein carrying a [4Fe-4S]2+ cluster + 2 S-Adenosyl-L-methionine + 2 Reduced [2Fe-2S] ferredoxin + 8 H+ <=> Dihydrolipoylprotein + [Fe-S] cluster scaffold protein + 2 Hydrogen sulfide + 4 Fe2+ + 2 L-Methionine + 2 5'-Deoxyadenosine + 2 Oxidized [2Fe-2S] ferredoxin (R12424, EC 2.8.1.8). Catalysed by lipoyl synthase: 143468354.
3. Dihydrolipoylprotein <=> Enzyme N6-(dihydrolipoyl)lysine. Dihydrolipoylprotein + Lipoyl-carrier protein E2 <=> Glycine cleavage system H + Enzyme N6-(dihydrolipoyl)lysine (R12432, EC 2.3.1.204). Catalysed by lipoyltransferase 1: 143462609.

Pyrimidine deoxyribonucleotide biosynthesis, UDP => dTTP (module M00938, complete in this genome)
1. UDP <=> dUDP. dUDP + Thioredoxin disulfide + H2O <=> Thioredoxin + UDP (R02018, EC 1.17.4.1). Catalysed by ribonucleoside-diphosphate reductase subunit M1: 143472149.
2. dUDP <=> dUTP. Reaction R02331.
3. dUTP <=> dUMP. dUTP + H2O <=> dUMP + Diphosphate (R02100, EC 3.6.1.23). Catalysed by dUTP diphosphatase: 143451315.
4. dUMP <=> dTMP. Reaction R02101 or R06613.
5. dTMP <=> dTDP. ATP + dTMP <=> ADP + dTDP (R02094, EC 2.7.4.9). Catalysed by dTMP kinase: 143450841.
6. dTDP <=> dTTP. Reaction R02093.

Polyamine biosynthesis, arginine => ornithine => putrescine (module M00134, complete in this genome)
1. L-Arginine <=> L-Ornithine. L-Arginine + H2O <=> L-Ornithine + Urea (R00551, EC 3.5.3.1). Catalysed by arginase: 143462805.
2. L-Ornithine <=> Putrescine. L-Ornithine <=> Putrescine + CO2 (R00670, EC 4.1.1.17). Catalysed by ornithine decarboxylase: 143448855, 143462364.

Lactosylceramide biosynthesis (module M00066, complete in this genome)
1. N-Acylsphingosine <=> Glucosylceramide. UDP-glucose + N-Acylsphingosine <=> UDP + Glucosylceramide (R01497, EC 2.4.1.80). Catalysed by ceramide glucosyltransferase: 143459856.
2. Glucosylceramide <=> Lactosylceramide. Glucosylceramide + UDP-alpha-D-galactose <=> Lactosylceramide + UDP (R03354, EC 2.4.1.274). Catalysed by beta-1,4-galactosyltransferase 5: 143452740, 143453476.

Glycosaminoglycan biosynthesis, chondroitin sulfate backbone (module M00058, complete in this genome)
1. (Gal)2 (GlcA)1 (Xyl)1 (Ser)1 <=> (Gal)2 (GalNAc)1 (GlcA)1 (Xyl)1 (Ser)1. UDP-N-acetyl-D-galactosamine + G00157 <=> UDP + G00158 (R05929, EC 2.4.1.174). Catalysed by chondroitin sulfate N-acetylgalactosaminyltransferase 1/2: 143470076.
2. (Gal)2 (GalNAc)1 (GlcA)1 (Xyl)1 (Ser)1 <=> (Gal)2 (GalNAc)1 (GlcA)2 (Xyl)1 (Ser)1. UDP-D-glucuronate + G00158 <=> UDP + G00159 (R05931, EC 2.4.1.226). Catalysed by chondroitin polymerizing factor 2: 143470487.
3. (Gal)2 (GalNAc)1 (GlcA)2 (Xyl)1 (Ser)1 <=> (Gal)2 (GalNAc)2 (GlcA)2 (Xyl)1 (Ser)1. Reaction R05932.

Creatine pathway (module M00047, complete in this genome)
1. L-Arginine <=> Guanidinoacetate. L-Arginine + Glycine <=> L-Ornithine + Guanidinoacetate (R00565, EC 2.1.4.1). Catalysed by glycine amidinotransferase: 143453128.
2. Guanidinoacetate <=> Creatine. S-Adenosyl-L-methionine + Guanidinoacetate <=> S-Adenosyl-L-homocysteine + Creatine (R01883, EC 2.1.1.2). Catalysed by guanidinoacetate N-methyltransferase: 143461583.
3. Creatine <=> Phosphocreatine. Reaction R01881.
4. Phosphocreatine <=> Creatinine. Phosphocreatine <=> Creatinine + Orthophosphate (R07420). Non-enzymatic.

Sphingosine degradation (module M00100, complete in this genome)
1. Sphingosine <=> Sphingosine 1-phosphate. Sphingosine + ATP <=> Sphingosine 1-phosphate + ADP (R01926, EC 2.7.1.91). Catalysed by sphingosine kinase: 143453117.
2. Sphingosine 1-phosphate <=> Ethanolamine phosphate. Sphingosine 1-phosphate <=> Ethanolamine phosphate + Hexadecenal (R06516, EC 4.1.2.27). Catalysed by sphinganine-1-phosphate aldolase: 143462636.

Chondroitin sulfate degradation (module M00077, complete in this genome)
1. (GalNAc)2 (GlcA)1 (S)2 <=> (GalNAc)2 (GlcA)1 (S)1. G12336 + H2O <=> G13043 + Sulfate (R07823, EC 3.1.6.12). Catalysed by arylsulfatase B: 143456386.
2. (GalNAc)2 (GlcA)1 (S)1 <=> DWA-2. G13043 + H2O <=> DWA-2 + N-Acetylgalactosamine (R07824, EC 3.2.1.35). Catalysed by hyaluronoglucosaminidase: 143449265.

Phosphatidylcholine (PC) biosynthesis, choline => PC (module M00090, complete in this genome)
1. Choline <=> Choline phosphate. ATP + Choline <=> ADP + Choline phosphate (R01021, EC 2.7.1.32). Catalysed by choline/ethanolamine kinase: 143449008.
2. Choline phosphate <=> CDP-choline. CTP + Choline phosphate <=> Diphosphate + CDP-choline (R01890, EC 2.7.7.15). Catalysed by choline-phosphate cytidylyltransferase: 143446283.
3. CDP-choline <=> Phosphatidylcholine. Reaction R01321.

Phosphatidylethanolamine (PE) biosynthesis, ethanolamine => PE (module M00092, complete in this genome)
1. Ethanolamine <=> Ethanolamine phosphate. ATP + Ethanolamine <=> ADP + Ethanolamine phosphate (R01468, EC 2.7.1.82). Catalysed by ethanolamine kinase: 143465300; choline/ethanolamine kinase: 143449008.
2. Ethanolamine phosphate <=> CDP-ethanolamine. Reaction R02038.
3. CDP-ethanolamine <=> Phosphatidylethanolamine. CDP-ethanolamine + 1,2-Diacyl-sn-glycerol <=> CMP + Phosphatidylethanolamine (R02057, EC 2.7.8.1). Catalysed by ethanolaminephosphotransferase: 143450133.

Glycogen degradation, glycogen => glucose-6P (module M00855, complete in this genome)
1. Starch <=> D-Glucose 1-phosphate. Starch + Orthophosphate <=> Amylose + D-Glucose 1-phosphate (R02111, EC 2.4.1.1). Catalysed by glycogen phosphorylase: 143447434; glycogen debranching enzyme: 143450562.
2. D-Glucose 1-phosphate <=> D-Glucose 6-phosphate (R08639, EC 5.4.2.2). Catalysed by phosphoglucomutase: 143465546.

Lysine degradation, lysine => saccharopine => acetoacetyl-CoA (module M00032, partly present)
1. L-Lysine <=> N6-(L-1,3-Dicarboxypropyl)-L-lysine. N6-(L-1,3-Dicarboxypropyl)-L-lysine + NADP+ + H2O <=> L-Lysine + 2-Oxoglutarate + NADPH + H+ (R00716, EC 1.5.1.8). Catalysed by alpha-aminoadipic semialdehyde synthase: 143460798.
2. N6-(L-1,3-Dicarboxypropyl)-L-lysine <=> L-2-Aminoadipate 6-semialdehyde. N6-(L-1,3-Dicarboxypropyl)-L-lysine + NAD+ + H2O <=> L-Glutamate + L-2-Aminoadipate 6-semialdehyde + NADH + H+ (R02313, EC 1.5.1.9). Catalysed by alpha-aminoadipic semialdehyde synthase: 143460798.
3. L-2-Aminoadipate 6-semialdehyde <=> L-2-Aminoadipate. L-2-Aminoadipate 6-semialdehyde + NAD+ + H2O <=> L-2-Aminoadipate + NADH + H+ (R03102, EC 1.2.1.31). Catalysed by aldehyde dehydrogenase family 7 member A1: 143463234. Alternatively: L-2-Aminoadipate 6-semialdehyde + NADP+ + H2O <=> L-2-Aminoadipate + NADPH + H+ (R03103, EC 1.2.1.31). Catalysed by aldehyde dehydrogenase family 7 member A1: 143463234.
4. L-2-Aminoadipate <=> 2-Oxoadipate. Reaction R01939.
5. 2-Oxoadipate + Enzyme N6-(lipoyl)lysine => [Dihydrolipoyllysine-residue succinyltransferase] S-glutaryldihydrolipoyllysine. 2-Oxoadipate + Enzyme N6-(lipoyl)lysine <=> [Dihydrolipoyllysine-residue succinyltransferase] S-glutaryldihydrolipoyllysine + CO2 (R01940, EC 1.2.4.-). Catalysed by 2-oxoadipate dehydrogenase E1 component: 143468379. Alternatively: 2-Oxoadipate + Thiamin diphosphate <=> 4-Carboxy-1-hydroxybutyryl-ThPP + CO2 (R13166, EC 1.2.4.-). Catalysed by 2-oxoadipate dehydrogenase E1 component: 143468379. Then: 4-Carboxy-1-hydroxybutyryl-ThPP + Enzyme N6-(lipoyl)lysine <=> [Dihydrolipoyllysine-residue succinyltransferase] S-glutaryldihydrolipoyllysine + Thiamin diphosphate (R13167, EC 1.2.4.-). Catalysed by 2-oxoadipate dehydrogenase E1 component: 143468379.
6. [Dihydrolipoyllysine-residue succinyltransferase] S-glutaryldihydrolipoyllysine => Glutaryl-CoA. Glutaryl-CoA + Enzyme N6-(dihydrolipoyl)lysine <=> CoA + [Dihydrolipoyllysine-residue succinyltransferase] S-glutaryldihydrolipoyllysine (R02571, EC 2.3.1.61). Catalysed by 2-oxoglutarate dehydrogenase E2 component (dihydrolipoamide succinyltransferase): 143468411.
- Alternative to steps 5-6: 2-Oxoadipate <=> Glutaryl-CoA. 2-Oxoadipate + CoA + NAD+ <=> Glutaryl-CoA + CO2 + NADH + H+ (R01933, EC 1.2.1.-). Catalysed by dihydrolipoyl dehydrogenase: 143450721; 2-oxoglutarate dehydrogenase E2 component (dihydrolipoamide succinyltransferase): 143468411; 2-oxoadipate dehydrogenase E1 component: 143468379.
7. New starting compound: Enzyme N6-(dihydrolipoyl)lysine <=> Enzyme N6-(lipoyl)lysine. Reaction R07618 (143450721), as in step 4 of module M00036.
8. From the product of step 6: Glutaryl-CoA <=> Crotonoyl-CoA. Glutaryl-CoA + Electron-transferring flavoprotein <=> Crotonoyl-CoA + Reduced electron-transferring flavoprotein + CO2 (R02488, EC 1.3.8.6). Catalysed by glutaryl-CoA dehydrogenase: 143460416.
9. Crotonoyl-CoA <=> (S)-3-Hydroxybutanoyl-CoA. Reaction R03026 (143451497, 143450153), as in step 26 of module M00087.
10. (S)-3-Hydroxybutanoyl-CoA <=> Acetoacetyl-CoA. Reaction R01975 (143447912), as in step 27 of module M00087.

Methionine salvage pathway (module M00034, partly present)
1. L-Methionine <=> S-Adenosyl-L-methionine. Orthophosphate + Diphosphate + S-Adenosyl-L-methionine <=> ATP + L-Methionine + H2O (R00177, EC 2.5.1.6). Catalysed by S-adenosylmethionine synthetase: 143465025.
2. S-Adenosyl-L-methionine <=> S-Adenosylmethioninamine. S-Adenosyl-L-methionine + H+ <=> S-Adenosylmethioninamine + CO2 (R00178, EC 4.1.1.50). Catalysed by S-adenosylmethionine decarboxylase: 143465496.
3. S-Adenosylmethioninamine <=> 5'-Methylthioadenosine. Reaction R01920.
4. 5'-Methylthioadenosine <=> 5-Methylthio-D-ribose. Reaction R01401.
5. 5-Methylthio-D-ribose <=> S-Methyl-5-thio-D-ribose 1-phosphate. Reaction R04143.
- Alternative to steps 4-5: 5'-Methylthioadenosine <=> S-Methyl-5-thio-D-ribose 1-phosphate. 5'-Methylthioadenosine + Orthophosphate <=> Adenine + S-Methyl-5-thio-D-ribose 1-phosphate (R01402, EC 2.4.2.28). Catalysed by 5'-methylthioadenosine phosphorylase: 143447230.
6. S-Methyl-5-thio-D-ribose 1-phosphate <=> S-Methyl-5-thio-D-ribulose 1-phosphate (R04420, EC 5.3.1.23). Catalysed by methylthioribose-1-phosphate isomerase: 143461912.
7. S-Methyl-5-thio-D-ribulose 1-phosphate <=> 2,3-Diketo-5-methylthiopentyl-1-phosphate. S-Methyl-5-thio-D-ribulose 1-phosphate <=> 2,3-Diketo-5-methylthiopentyl-1-phosphate + H2O (R07392, EC 4.2.1.109). Catalysed by methylthioribulose-1-phosphate dehydratase: 143445036.
8. 2,3-Diketo-5-methylthiopentyl-1-phosphate <=> 2-Hydroxy-3-keto-5-methylthiopentenyl-1-phosphate. Reaction R07393.
9. 2-Hydroxy-3-keto-5-methylthiopentenyl-1-phosphate <=> 1,2-Dihydroxy-5-(methylthio)pent-1-en-3-one. Reaction R07394.
- Alternative to steps 8-9: 2,3-Diketo-5-methylthiopentyl-1-phosphate <=> 1,2-Dihydroxy-5-(methylthio)pent-1-en-3-one. 2,3-Diketo-5-methylthiopentyl-1-phosphate + H2O <=> 1,2-Dihydroxy-5-(methylthio)pent-1-en-3-one + Orthophosphate (R07395, EC 3.1.3.77). Catalysed by enolase-phosphatase E1: 143462344.
10. 1,2-Dihydroxy-5-(methylthio)pent-1-en-3-one <=> 4-Methylthio-2-oxobutanoic acid. 1,2-Dihydroxy-5-(methylthio)pent-1-en-3-one + Oxygen <=> 4-Methylthio-2-oxobutanoic acid + Formate (R07364, EC 1.13.11.54). Catalysed by 1,2-dihydroxy-3-keto-5-methylthiopentene dioxygenase: 143465909.
11. 4-Methylthio-2-oxobutanoic acid <=> L-Methionine. 4-Methylthio-2-oxobutanoic acid + L-Glutamate <=> L-Methionine + 2-Oxoglutarate (R07396, EC 2.6.1.5). Catalysed by tyrosine aminotransferase: 143465433.

Tetrahydrofolate biosynthesis, GTP => THF (module M00126, partly present)
1. GTP <=> Formamidopyrimidine nucleoside triphosphate. Reaction R00428 (143471235), as in step 1 of module M00842.
2. Formamidopyrimidine nucleoside triphosphate <=> 2,5-Diaminopyrimidine nucleoside triphosphate. Reaction R05046 (143471235), as in step 2 of module M00842.
3. 2,5-Diaminopyrimidine nucleoside triphosphate <=> 2,5-Diamino-6-(5'-triphosphoryl-3',4'-trihydroxy-2'-oxopentyl)-amino-4-oxopyrimidine. Reaction R05048 (143471235), as in step 3 of module M00842.
4. 2,5-Diamino-6-(5'-triphosphoryl-3',4'-trihydroxy-2'-oxopentyl)-amino-4-oxopyrimidine <=> 7,8-Dihydroneopterin 3'-triphosphate. Reaction R04639 (143471235), as in step 4 of module M00842.
5. 7,8-Dihydroneopterin 3'-triphosphate <=> Dihydroneopterin phosphate. Reaction R04638.
6. Dihydroneopterin phosphate <=> 7,8-Dihydroneopterin. Reaction R04621.
- Alternative to steps 5-6: 7,8-Dihydroneopterin 3'-triphosphate <=> 7,8-Dihydroneopterin. 7,8-Dihydroneopterin 3'-triphosphate + 3 H2O <=> 7,8-Dihydroneopterin + 3 Orthophosphate (R04620, EC 3.1.3.1). Catalysed by alkaline phosphatase: 143450191, 143466210.
7. 7,8-Dihydroneopterin <=> 6-(Hydroxymethyl)-7,8-dihydropterin. Reaction R03504.
8. 6-(Hydroxymethyl)-7,8-dihydropterin <=> 6-Hydroxymethyl-7,8-dihydropterin diphosphate. Reaction R03503.
9. From the product of step 7: 6-(Hydroxymethyl)-7,8-dihydropterin <=> Dihydropteroate. Reaction R03066.
10. From the product of step 8: 6-Hydroxymethyl-7,8-dihydropterin diphosphate <=> Dihydropteroate. Reaction R03067.
11. Dihydropteroate <=> Dihydrofolate. Reaction R02237.
12. Dihydrofolate <=> Tetrahydrofolate. Tetrahydrofolate + NAD+ <=> Dihydrofolate + NADH + H+ (R00936, EC 1.5.1.3). Catalysed by dihydrofolate reductase: 143465551. Alternatively: Tetrahydrofolate + NADP+ <=> Dihydrofolate + NADPH + H+ (R00939, EC 1.5.1.3). Catalysed by dihydrofolate reductase: 143465551.

De novo pyrimidine biosynthesis, glutamine (+ PRPP) => UMP (module M00051, partly present)
1. L-Glutamine <=> Carbamoyl phosphate. 2 ATP + L-Glutamine + HCO3- + H2O <=> 2 ADP + Orthophosphate + L-Glutamate + Carbamoyl phosphate (R00575, EC 6.3.5.5). Catalysed by carbamoyl-phosphate synthase / aspartate carbamoyltransferase / dihydroorotase: 143468535.
2. Carbamoyl phosphate <=> N-Carbamoyl-L-aspartate. Carbamoyl phosphate + L-Aspartate <=> Orthophosphate + N-Carbamoyl-L-aspartate (R01397, EC 2.1.3.2). Catalysed by carbamoyl-phosphate synthase / aspartate carbamoyltransferase / dihydroorotase: 143468535.
3. N-Carbamoyl-L-aspartate <=> (S)-Dihydroorotate. (S)-Dihydroorotate + H2O <=> N-Carbamoyl-L-aspartate (R01993, EC 3.5.2.3). Catalysed by carbamoyl-phosphate synthase / aspartate carbamoyltransferase / dihydroorotase: 143468535.
4. (S)-Dihydroorotate <=> Orotate. (S)-Dihydroorotate + Quinone <=> Orotate + Hydroquinone (R01868, EC 1.3.5.2). Catalysed by dihydroorotate dehydrogenase: 143448534.
5. Orotate + 5-Phospho-alpha-D-ribose 1-diphosphate <=> Orotidine 5'-phosphate. Orotidine 5'-phosphate + Diphosphate <=> Orotate + 5-Phospho-alpha-D-ribose 1-diphosphate (R01870, EC 2.4.2.10). Catalysed by uridine monophosphate synthetase: 143470686.
6. Orotidine 5'-phosphate <=> UMP. Orotidine 5'-phosphate <=> UMP + CO2 (R00965, EC 4.1.1.23). Catalysed by uridine monophosphate synthetase: 143470686.

C5 isoprenoid biosynthesis, mevalonate pathway (module M00095, partly present)
1. Acetyl-CoA <=> Acetoacetyl-CoA. Reaction R00238 (143451717, 143448308), as in step 28 of module M00087.
2. Acetoacetyl-CoA + Acetyl-CoA <=> (S)-3-Hydroxy-3-methylglutaryl-CoA. Reaction R01978.
3. (S)-3-Hydroxy-3-methylglutaryl-CoA <=> (R)-Mevalonate. (R)-Mevalonate + CoA + 2 NADP+ <=> (S)-3-Hydroxy-3-methylglutaryl-CoA + 2 NADPH + 2 H+ (R02082, EC 1.1.1.34). Catalysed by hydroxymethylglutaryl-CoA reductase (NADPH): 143461938.
4. (R)-Mevalonate <=> (R)-5-Phosphomevalonate. ATP + (R)-Mevalonate <=> ADP + (R)-5-Phosphomevalonate (R02245, EC 2.7.1.36). Catalysed by mevalonate kinase: 143462002.
5. (R)-5-Phosphomevalonate <=> (R)-5-Diphosphomevalonate. ATP + (R)-5-Phosphomevalonate <=> ADP + (R)-5-Diphosphomevalonate (R03245, EC 2.7.4.2). Catalysed by phosphomevalonate kinase: 143470419.
6. (R)-5-Diphosphomevalonate <=> Isopentenyl diphosphate. ATP + (R)-5-Diphosphomevalonate <=> ADP + Orthophosphate + Isopentenyl diphosphate + CO2 (R01121, EC 4.1.1.33). Catalysed by diphosphomevalonate decarboxylase: 143446962.
7. Isopentenyl diphosphate <=> Dimethylallyl diphosphate (R01123, EC 5.3.3.2). Catalysed by isopentenyl-diphosphate Delta-isomerase: 143458621.

Heparan sulfate degradation (module M00078, partly present)
1. Heparan sulfate <=> (GlcA)2 (GlcN)1 (GlcNAc)1 (LIdoA)1 (S)4. Heparan sulfate + H2O <=> Heparan sulfate + G13034 (R07811, EC 3.2.1.166). Catalysed by heparanase: 143445920, 143447021.
2. (GlcA)2 (GlcN)1 (GlcNAc)1 (LIdoA)1 (S)4 <=> (GlcA)2 (GlcN)1 (GlcNAc)1 (LIdoA)1 (S)3. Reaction R07812.
3. (GlcA)2 (GlcN)1 (GlcNAc)1 (LIdoA)1 (S)3 <=> (GlcA)2 (GlcN)1 (GlcNAc)1 (S)3. G13035 + H2O <=> G13036 + L-Iduronic acid (R07813, EC 3.2.1.76). Catalysed by L-iduronidase: 143453289.
4. (GlcA)2 (GlcN)1 (GlcNAc)1 (S)3 <=> (GlcA)2 (GlcN)1 (GlcNAc)1 (S)2. Reaction R07814.
5. (GlcA)2 (GlcN)1 (GlcNAc)1 (S)2 <=> (GlcA)2 (GlcNAc)2 (S)2. Acetyl-CoA + G13037 <=> CoA + G13038 (R07815, EC 2.3.1.78). Catalysed by heparan-alpha-glucosaminide N-acetyltransferase: 143462740.
6. (GlcA)2 (GlcNAc)2 (S)2 <=> (GlcA)2 (GlcNAc)1 (S)2. G13038 + H2O <=> G13039 + N-Acetyl-D-glucosamine (R07816, EC 3.2.1.50). Catalysed by alpha-N-acetylglucosaminidase: 143459340.
7. (GlcA)2 (GlcNAc)1 (S)2 <=> (GlcA)2 (GlcNAc)1 (S)1. Reaction R07817.
8. (GlcA)2 (GlcNAc)1 (S)1 <=> (GlcA)1 (GlcNAc)1 (S)1. G13040 + H2O <=> G09660 + D-Glucuronate (R07818, EC 3.2.1.31). Catalysed by beta-glucuronidase: 143451553.
9. (GlcA)1 (GlcNAc)1 (S)1 <=> (GlcA)1 (GlcNAc)1. G09660 + H2O <=> G02632 + Sulfate (R07819, EC 3.1.6.14). Catalysed by N-acetylglucosamine-6-sulfatase: 143448784.

beta-Oxidation, peroxisome, VLCFA (module M00861, partly present)
1. (6Z,9Z,12Z,15Z,18Z,21Z)-Tetracosahexaenoyl-CoA => (2E,6Z,9Z,12Z,15Z,18Z,21Z)-Tetracosaheptaenoyl-CoA. Reaction R07934.
2. (2E,6Z,9Z,12Z,15Z,18Z,21Z)-Tetracosaheptaenoyl-CoA => (3R,6Z,9Z,12Z,15Z,18Z,21Z)-3-Hydroxytetracosahexaenoyl-CoA. (3R,6Z,9Z,12Z,15Z,18Z,21Z)-3-Hydroxytetracosahexaenoyl-CoA <=> (2E,6Z,9Z,12Z,15Z,18Z,21Z)-Tetracosaheptaenoyl-CoA + H2O (R07935, EC 4.2.1.119). Catalysed by (3R)-3-hydroxyacyl-CoA dehydrogenase / 3a,7a,12a-trihydroxy-5b-cholest-24-enoyl-CoA hydratase / enoyl-CoA hydratase 2: 143460534.
3. (3R,6Z,9Z,12Z,15Z,18Z,21Z)-3-Hydroxytetracosahexaenoyl-CoA => (6Z,9Z,12Z,15Z,18Z,21Z)-3-Oxotetracosahexaenoyl-CoA. (3R,6Z,9Z,12Z,15Z,18Z,21Z)-3-Hydroxytetracosahexaenoyl-CoA + NAD+ <=> (6Z,9Z,12Z,15Z,18Z,21Z)-3-Oxotetracosahexaenoyl-CoA + NADH + H+ (R07936, EC 1.1.1.-). Catalysed by (3R)-3-hydroxyacyl-CoA dehydrogenase / 3a,7a,12a-trihydroxy-5b-cholest-24-enoyl-CoA hydratase / enoyl-CoA hydratase 2: 143460534.
4. (6Z,9Z,12Z,15Z,18Z,21Z)-3-Oxotetracosahexaenoyl-CoA => (4Z,7Z,10Z,13Z,16Z,19Z)-Docosahexaenoyl-CoA. (4Z,7Z,10Z,13Z,16Z,19Z)-Docosahexaenoyl-CoA + Acetyl-CoA <=> CoA + (6Z,9Z,12Z,15Z,18Z,21Z)-3-Oxotetracosahexaenoyl-CoA (R07937, EC 2.3.1.176). Catalysed by sterol carrier protein 2: 143460594.
5. New starting compound: (6Z,9Z,12Z,15Z,18Z)-Tetracosapentaenoyl-CoA => (2E,6Z,9Z,12Z,15Z,18Z)-Tetracosahexaenoyl-CoA. Reaction R07950.
6. (2E,6Z,9Z,12Z,15Z,18Z)-Tetracosahexaenoyl-CoA => (3R,6Z,9Z,12Z,15Z,18Z)-3-Hydroxytetracosapentaenoyl-CoA. (3R,6Z,9Z,12Z,15Z,18Z)-3-Hydroxytetracosapentaenoyl-CoA <=> (2E,6Z,9Z,12Z,15Z,18Z)-Tetracosahexaenoyl-CoA + H2O (R07951, EC 4.2.1.119). Catalysed by (3R)-3-hydroxyacyl-CoA dehydrogenase / 3a,7a,12a-trihydroxy-5b-cholest-24-enoyl-CoA hydratase / enoyl-CoA hydratase 2: 143460534.
7. (3R,6Z,9Z,12Z,15Z,18Z)-3-Hydroxytetracosapentaenoyl-CoA => (6Z,9Z,12Z,15Z,18Z)-3-Oxotetracosapentaenoyl-CoA. (3R,6Z,9Z,12Z,15Z,18Z)-3-Hydroxytetracosapentaenoyl-CoA + NAD+ <=> (6Z,9Z,12Z,15Z,18Z)-3-Oxotetracosapentaenoyl-CoA + NADH + H+ (R07952, EC 1.1.1.-). Catalysed by (3R)-3-hydroxyacyl-CoA dehydrogenase / 3a,7a,12a-trihydroxy-5b-cholest-24-enoyl-CoA hydratase / enoyl-CoA hydratase 2: 143460534.
8. (6Z,9Z,12Z,15Z,18Z)-3-Oxotetracosapentaenoyl-CoA => (4Z,7Z,10Z,13Z,16Z)-Docosapentaenoyl-CoA. (4Z,7Z,10Z,13Z,16Z)-Docosapentaenoyl-CoA + Acetyl-CoA <=> CoA + (6Z,9Z,12Z,15Z,18Z)-3-Oxotetracosapentaenoyl-CoA (R07953, EC 2.3.1.176). Catalysed by sterol carrier protein 2: 143460594.

Heme biosynthesis, bacteria, glutamyl-tRNA => coproporphyrin III => heme (module M00926, partly present)
1. L-Glutamyl-tRNA(Glu) <=> (S)-4-Amino-5-oxopentanoate. Reaction R04109.
2. (S)-4-Amino-5-oxopentanoate <=> 5-Aminolevulinate. Reaction R02272.
3. 5-Aminolevulinate <=> Porphobilinogen. Reaction R00036 (143464555), as in step 2 of module M00868.
4. Porphobilinogen <=> Hydroxymethylbilane. Reaction R00084 (143462439), as in step 3 of module M00868.
5. Hydroxymethylbilane <=> Uroporphyrinogen III. Reaction R03165 (143453523), as in step 4 of module M00868.
6. Uroporphyrinogen III <=> Coproporphyrinogen III. Reaction R03197 (143464740), as in step 5 of module M00868.
7. Coproporphyrinogen III <=> Coproporphyrin III. Coproporphyrinogen III + 3 Oxygen <=> Coproporphyrin III + 3 Hydrogen peroxide (R04178, EC 1.3.3.15). Catalysed by protoporphyrinogen/coproporphyrinogen III oxidase: 143448512.
8. Coproporphyrin III <=> Fe-coproporphyrin III. Fe-coproporphyrin III + 2 H+ <=> Coproporphyrin III + Fe2+ (R11329, EC 4.99.1.9). Catalysed by protoporphyrin/coproporphyrin ferrochelatase: 143465596.
9. Fe-coproporphyrin III <=> Heme. Reaction R11522.

Catecholamine biosynthesis, tyrosine => dopamine => noradrenaline => adrenaline (module M00042, partly present)
1. L-Tyrosine <=> 3,4-Dihydroxy-L-phenylalanine. L-Tyrosine + Oxygen <=> 3,4-Dihydroxy-L-phenylalanine + H2O (R00731, EC 1.14.18.1). Catalysed by tyrosinase: 143465786. Alternatively: Tetrahydrobiopterin + L-Tyrosine + Oxygen <=> 3,4-Dihydroxy-L-phenylalanine + Dihydrobiopterin + H2O (R01815, EC 1.14.16.2). Catalysed by tyrosine 3-monooxygenase: 143444297.
2. 3,4-Dihydroxy-L-phenylalanine <=> Dopamine. 3,4-Dihydroxy-L-phenylalanine <=> Dopamine + CO2 (R02080, EC 4.1.1.28). Catalysed by aromatic-L-amino-acid/L-tryptophan decarboxylase: 143445175, 143470783.
